SRR9205581.asm1 (Gibbons-Lab/2021_microbiome_course_data): Nucleotides and nucleic acids
Organism: an organism or community that the file does not name
4 reactions and 4 genes.
The model file names no subsystems; reactions are grouped by the subsystem or pathway that their identifiers have in BiGG, VMH, KEGG or MetaCyc, so a group may be only a fragment of its pathway.

1. 3  nucleotidase  guanosine 3  phosphate, EC 3.1.3.6
   Guanosine 3 phosphate + H2O <=> Guanosine + Phosphate  (cytosol)
   Genes: k141_4_58
   Rhea 27862, 27863; KEGG R02148; MetaNetX MNXR94936

2. Deoxycytidine kinase, EC 2.7.1.145, 2.7.1.213, 2.7.1.74
   ATP + Deoxycytidine => ADP + DCMP + H+  (cytosol)
   Rhea 46040, 46041; KEGG R01666; MetaNetX MNXR95433

3. Phosphoribosylformylglycinamidine synthase, EC 6.3.5.3
   ATP + N2-Formyl-N1-(5-phospho-D-ribosyl)glycinamide + L-Glutamine + H2O => ADP + 2-(Formamido)-N1-(5-phospho-D-ribosyl)acetamidine + L-Glutamate + 2 H+ + Phosphate  (cytosol)
   Genes: k141_8_56 or (k141_8_55 and k141_8_56)
   Rhea 17129, 17130; MetaNetX MNXR138721

4. Phosphoribosylaminoimidazole synthetase, EC 6.3.3.1
   ATP + 2-(Formamido)-N1-(5-phospho-D-ribosyl)acetamidine => ADP + 5-amino-1-(5-phospho-D-ribosyl)imidazole + H+ + Phosphate  (cytosol)
   Genes: k141_8_138
   Rhea 23032, 23033; MetaNetX MNXR138720

Genes: k141_4_58, k141_8_138, k141_8_56, k141_8_55